Pathway: Metabolic pathways - Stygiolobus azoricus (part 4 of 4)
KEGG pathway sazo01100
Organism: Stygiolobus azoricus (Prokaryotes > Archaea > Thermoproteota > Stygiolobus)
Projected from a reference pathway through KEGG orthologs, so not all of it need apply to this organism.

## Further reactions
  Octanoic acid <=> [Lipoyl-carrier protein E2]-N6-octanoyl-L-lysine. ATP + Octanoic acid + Lipoyl-carrier protein E2 <=> [Lipoyl-carrier protein E2]-N6-octanoyl-L-lysine + AMP + Diphosphate (R12429, EC 6.3.1.20). Catalysed by lipoate---protein ligase: D1868_09905, D1868_09945, D1868_10085.
  3-Oxopropanoate <=> beta-Alanine. beta-Alanine + 2-Oxoglutarate <=> 3-Oxopropanoate + L-Glutamate (R00908, EC 2.6.1.19, 2.6.1.55). Catalysed by 4-aminobutyrate aminotransferase: D1868_06570; taurine---2-oxoglutarate transaminase: D1868_06280.
  L-Glutamate <=> L-Glutamine. L-Glutamine + H2O <=> L-Glutamate + Ammonia (R00256, EC 3.5.1.2, 6.3.5.5). Catalysed by carbamoyl-phosphate synthase large subunit: carB; carbamoyl-phosphate synthase small subunit: carA; phosphoribosylformylglycinamidine synthase subunit PurQ / glutaminase: purQ.
  L-Glutamate <=> (S)-1-Pyrroline-5-carboxylate. (S)-1-Pyrroline-5-carboxylate + NAD+ + 2 H2O <=> L-Glutamate + NADH + H+ (R00707, EC 1.2.1.88). Catalysed by 1-pyrroline-5-carboxylate dehydrogenase: D1868_10820.
  2-Oxoglutarate <=> L-Glutamate. L-Glutamate + NAD+ + H2O <=> 2-Oxoglutarate + Ammonia + NADH + H+ (R00243, EC 1.4.1.3). Catalysed by glutamate dehydrogenase (NAD(P)+): D1868_08080.
  (4R)-4-Hydroxy-2-oxoglutarate <=> L-erythro-4-Hydroxyglutamate. L-erythro-4-Hydroxyglutamate + 2-Oxoglutarate <=> (4R)-4-Hydroxy-2-oxoglutarate + L-Glutamate (R05052, EC 2.6.1.1). Catalysed by aspartate aminotransferase: D1868_04600.
  L-erythro-4-Hydroxyglutamate <=> L-1-Pyrroline-3-hydroxy-5-carboxylate. L-1-Pyrroline-3-hydroxy-5-carboxylate + NAD+ + 2 H2O <=> L-erythro-4-Hydroxyglutamate + NADH + H+ (R04444, EC 1.2.1.88). Catalysed by 1-pyrroline-5-carboxylate dehydrogenase: D1868_10820.
  L-erythro-4-Hydroxyglutamate <=> L-1-Pyrroline-3-hydroxy-5-carboxylate. L-1-Pyrroline-3-hydroxy-5-carboxylate + NADP+ + 2 H2O <=> L-erythro-4-Hydroxyglutamate + NADPH + H+ (R04445, EC 1.2.1.88). Catalysed by 1-pyrroline-5-carboxylate dehydrogenase: D1868_10820.
  L-erythro-4-Hydroxyglutamate <=> L-4-Hydroxyglutamate semialdehyde. L-erythro-4-Hydroxyglutamate + NADH + H+ <=> L-4-Hydroxyglutamate semialdehyde + NAD+ + H2O (R05051, EC 1.2.1.88). Catalysed by 1-pyrroline-5-carboxylate dehydrogenase: D1868_10820.
  Glyoxylate <=> Glycolate. Glycolate + Acceptor <=> Glyoxylate + Reduced acceptor (R00476, EC 1.1.99.14). Catalysed by glycolate dehydrogenase FAD-linked subunit: D1868_01250, D1868_08350; glycolate dehydrogenase FAD-binding subunit: D1868_08355.
  Acetate <=> Acetyl-CoA. ATP + Acetate + CoA <=> ADP + Acetyl-CoA + Orthophosphate (R00229, EC 6.2.1.13). Catalysed by acetate---CoA ligase (ADP-forming): D1868_05625.
  Acetate <=> Acetyl adenylate. ATP + Acetate <=> Diphosphate + Acetyl adenylate (R00316, EC 6.2.1.1). Catalysed by acetyl-CoA synthetase: acs, D1868_07065, D1868_07580, D1868_09255.
  Acetyl adenylate <=> Acetyl-CoA. Acetyl adenylate + CoA <=> AMP + Acetyl-CoA (R00236, EC 6.2.1.1). Catalysed by acetyl-CoA synthetase: acs, D1868_07065, D1868_07580, D1868_09255.
  Acetyl phosphate <=> Acetate. Acetyl phosphate + H2O <=> Acetate + Orthophosphate (R00317, EC 3.6.1.7). Catalysed by acylphosphatase: D1868_04560.
  L-Cysteate <=> 3-Sulfopyruvate. L-Cysteate + 2-Oxoglutarate <=> 3-Sulfopyruvate + L-Glutamate (R02433, EC 2.6.1.1). Catalysed by aspartate aminotransferase: D1868_04600.
  3-Sulfinylpyruvate <=> 3-Sulfino-L-alanine. 3-Sulfino-L-alanine + 2-Oxoglutarate <=> 3-Sulfinylpyruvate + L-Glutamate (R02619, EC 2.6.1.1). Catalysed by aspartate aminotransferase: D1868_04600.
  Taurine <=> Sulfoacetaldehyde. Taurine + 2-Oxoglutarate <=> Sulfoacetaldehyde + L-Glutamate (R01684, EC 2.6.1.55). Catalysed by taurine---2-oxoglutarate transaminase: D1868_06280.
  Mercaptopyruvate <=> L-Cysteine. L-Cysteine + 2-Oxoglutarate <=> Mercaptopyruvate + Glutamate (R00896, EC 2.6.1.1). Catalysed by aspartate aminotransferase: D1868_04600.
  Phosphoenolpyruvate <=> Pyruvate. Nucleoside triphosphate + Pyruvate <=> NDP + Phosphoenolpyruvate (R02320, EC 2.7.1.40). Catalysed by pyruvate kinase: pyk.
  Oxaloacetate <=> L-Aspartate. L-Aspartate + H2O + Oxygen <=> Oxaloacetate + Ammonia + Hydrogen peroxide (R00357, EC 1.4.3.16). Catalysed by L-aspartate oxidase: D1868_01285.
  Glyoxylate <=> Glycolate. Glycolate + NAD+ <=> Glyoxylate + NADH + H+ (R00717, EC 1.1.1.26). Catalysed by glyoxylate reductase: D1868_09105.
  2-Oxoglutarate <=> Succinyl-CoA. 2-Oxoglutarate + CoA + NAD+ <=> Succinyl-CoA + CO2 + NADH + H+ (R08549, EC 1.2.1.105). Catalysed by dihydrolipoyl dehydrogenase: D1868_04040, D1868_05395, D1868_09990, D1868_10080.
  D-Glutamate <=> D-Glutamine. D-Glutamine + H2O <=> D-Glutamate + Ammonia (R01579, EC 3.5.1.2). Catalysed by phosphoribosylformylglycinamidine synthase subunit PurQ / glutaminase: purQ.
  5'-Methylthioadenosine <=> 5'-S-Methyl-5'-thioinosine. 5'-Methylthioadenosine + H2O <=> 5'-S-Methyl-5'-thioinosine + Ammonia (R09660, EC 3.5.4.31). Catalysed by 5-methylthioadenosine/S-adenosylhomocysteine deaminase: D1868_09705.
  2-Methylpropanoyl-CoA <=> 2-Methylprop-2-enoyl-CoA. 2-Methylpropanoyl-CoA + Acceptor <=> 2-Methylprop-2-enoyl-CoA + Reduced acceptor (R02661, EC 1.3.8.7). Catalysed by acyl-CoA dehydrogenase: D1868_05820.
  (S)-3-Hydroxyisobutyrate <=> (S)-Methylmalonate semialdehyde. (S)-3-Hydroxyisobutyrate + NAD+ <=> (S)-Methylmalonate semialdehyde + NADH + H+ (R05066, EC 1.1.1.31). Catalysed by 3-hydroxyisobutyrate dehydrogenase: D1868_00625.
  Itaconate <=> Itaconyl-CoA. ATP + Itaconate + CoA <=> ADP + Orthophosphate + Itaconyl-CoA (R02404, EC 6.2.1.5). Catalysed by succinyl-CoA synthetase alpha subunit: sucD; succinyl-CoA synthetase beta subunit: D1868_00175.
  Guanosine 3'-diphosphate 5'-triphosphate <=> Guanosine 3',5'-bis(diphosphate). Guanosine 3'-diphosphate 5'-triphosphate + H2O <=> Guanosine 3',5'-bis(diphosphate) + Orthophosphate (R03409, EC 3.6.1.11, 3.6.1.40). Catalysed by exopolyphosphatase / guanosine-5'-triphosphate,3'-diphosphate pyrophosphatase: D1868_10130.
  GDP <=> GTP. GTP + Pyruvate <=> GDP + Phosphoenolpyruvate (R00430, EC 2.7.1.40). Catalysed by pyruvate kinase: pyk.
  GTP <=> 3',5'-Cyclic GMP. GTP <=> 3',5'-Cyclic GMP + Diphosphate (R00434, EC 4.6.1.1). Catalysed by adenylate cyclase, class 2: cyaB (D1868_01835).
  dGTP <=> dGMP. dGTP + H2O <=> dGMP + Diphosphate (R01855, EC 3.6.1.-). Catalysed by XTP/dITP diphosphohydrolase: D1868_02600.
  GTP <=> 2-Amino-5-formylamino-6-(5-phospho-D-ribosylamino)pyrimidin-4(3H)-one. GTP + 3 H2O <=> 2-Amino-5-formylamino-6-(5-phospho-D-ribosylamino)pyrimidin-4(3H)-one + 2 Orthophosphate (R07306, EC 3.5.4.29). Catalysed by GTP cyclohydrolase IIa: D1868_02455.
  Folinic acid <=> 5,10-Methenyltetrahydrofolate. ATP + Folinic acid + H+ <=> ADP + Orthophosphate + 5,10-Methenyltetrahydrofolate (R02301, EC 6.3.3.2). Catalysed by 5-formyltetrahydrofolate cyclo-ligase: D1868_02790.
  Adenylyl sulfate <=> P1,P4-Bis(5'-adenosyl)tetraphosphate. Adenylyl sulfate + ATP <=> Sulfate + P1,P4-Bis(5'-adenosyl)tetraphosphate (R01618, EC 2.7.7.53). Catalysed by ATP adenylyltransferase: D1868_01815.
  P1,P4-Bis(5'-adenosyl)tetraphosphate <=> ADP. ADP + ATP <=> Orthophosphate + P1,P4-Bis(5'-adenosyl)tetraphosphate (R00126, EC 2.7.7.53). Catalysed by ATP adenylyltransferase: D1868_01815.
  ATP <=> 3',5'-Cyclic AMP. ATP <=> 3',5'-Cyclic AMP + Diphosphate (R00089, EC 4.6.1.1). Catalysed by adenylate cyclase, class 2: cyaB.
  dATP <=> dADP. dATP + Pyruvate <=> dADP + Phosphoenolpyruvate (R01138, EC 2.7.1.40). Catalysed by pyruvate kinase: pyk.
  dADP <=> dAMP. ATP + dAMP <=> ADP + dADP (R01547, EC 2.7.4.3). Catalysed by adenylate kinase: D1868_02345; adenylate kinase: D1868_02810.
  Hydrogen sulfide <=> Sulfur. Hydrogen sulfide + NAD+ <=> Sulfur + NADH + H+ (R10419, EC 1.8.1.18). Catalysed by CoA-dependent NAD(P)H sulfur oxidoreductase: D1868_08100.
  Hydrogen sulfide <=> Sulfur. Hydrogen sulfide + NADP+ <=> Sulfur + NADPH + H+ (R10438, EC 1.8.1.18). Catalysed by CoA-dependent NAD(P)H sulfur oxidoreductase: D1868_08100.
  Cob(I)yrinate a,c diamide <=> Adenosyl cobyrinate a,c diamide. Cob(I)yrinate a,c diamide + ATP <=> Adenosyl cobyrinate a,c diamide + Triphosphate (R05220, EC 2.5.1.17). Catalysed by cob(I)alamin adenosyltransferase: D1868_05230, D1868_09060.
  2-Oxobutanoate <=> Propanoyl-CoA. 2 Oxidized ferredoxin + 2-Oxobutanoate + CoA <=> 2 Reduced ferredoxin + Propanoyl-CoA + CO2 + 2 H+ (R01199, EC 1.2.7.1). Catalysed by pyruvate ferredoxin oxidoreductase alpha subunit: D1868_06300, D1868_06520; pyruvate ferredoxin oxidoreductase beta subunit: D1868_06295, D1868_06525; pyruvate ferredoxin oxidoreductase delta subunit: D1868_06305, D1868_06515; pyruvate ferredoxin oxidoreductase gamma subunit: D1868_06310, D1868_06510.
  D-Fructose 1-phosphate <=> Glycerone phosphate. D-Fructose 1-phosphate <=> Glycerone phosphate + D-Glyceraldehyde (R02568, EC 4.1.2.13). Catalysed by fructose 1,6-bisphosphate aldolase/phosphatase: D1868_01925; fructose-bisphosphate aldolase, class I: D1868_08650.
  alpha-D-Glucose <=> beta-D-Glucose (R01602, EC 5.1.3.3). Catalysed by aldose 1-epimerase: D1868_03740.
  alpha-D-Glucose <=> Dextrin. Dextrin + H2O <=> D-Glucose + Dextrin (R01791, EC 3.2.1.3). Catalysed by glucoamylase: D1868_09840.
  Uracil <=> Cytosine. Cytosine + H2O <=> Uracil + Ammonia (R00974, EC 3.5.4.1). Catalysed by cytosine/creatinine deaminase: D1868_00405, D1868_05900, D1868_05955, D1868_05975.
  CDP <=> CMP. ATP + CMP <=> ADP + CDP (R00512, EC 2.7.4.25). Catalysed by CMP/dCMP kinase: D1868_02360.
  dCTP <=> dUTP. dCTP + H2O <=> dUTP + Ammonia (R02325, EC 3.5.4.13). Catalysed by dCTP deaminase: D1868_00365, D1868_00905.
  dUDP <=> dUMP. ATP + dUMP <=> ADP + dUDP (R02098, EC 2.7.4.9). Catalysed by dTMP kinase: tmk, D1868_10120.
  L-Serine <=> 5,10-Methylenetetrahydromethanopterin. L-Serine + 5,6,7,8-Tetrahydromethanopterin <=> 5,10-Methylenetetrahydromethanopterin + Glycine + H2O (R09099, EC 2.1.2.1). Catalysed by glycine hydroxymethyltransferase: D1868_04875.
  Heme <=> Heme O. Heme + H2O + trans,trans-Farnesyl diphosphate <=> Heme O + Diphosphate (R07411, EC 2.5.1.141). Catalysed by heme o synthase: D1868_05555.
  Hydroxyproline <=> L-1-Pyrroline-3-hydroxy-5-carboxylate. Hydroxyproline + NAD+ <=> L-1-Pyrroline-3-hydroxy-5-carboxylate + NADH + H+ (R03291, EC 1.5.1.2). Catalysed by pyrroline-5-carboxylate reductase: D1868_01270.
  Hydroxyproline <=> L-1-Pyrroline-3-hydroxy-5-carboxylate. Hydroxyproline + NADP+ <=> L-1-Pyrroline-3-hydroxy-5-carboxylate + NADPH + H+ (R03293, EC 1.5.1.2). Catalysed by pyrroline-5-carboxylate reductase: D1868_01270.
  alpha-D-Ribose 1-phosphate <=> D-Ribose 5-phosphate (R01057, EC 5.4.2.2). Catalysed by phosphomannomutase / phosphoglucomutase: glmM.
  UMP <=> Uracil. UMP + Diphosphate <=> Uracil + 5-Phospho-alpha-D-ribose 1-diphosphate (R00966, EC 2.4.2.9). Catalysed by uracil phosphoribosyltransferase: D1868_01730.
  Riboflavin <=> FMN. CTP + Riboflavin <=> CDP + FMN (R08574, EC 2.7.1.161). Catalysed by riboflavin kinase, archaea type: D1868_04175.
  Thiamin diphosphate <=> Thiamin monophosphate. Thiamin diphosphate + H2O <=> Thiamin monophosphate + Orthophosphate (R00615, EC 3.6.1.15). Catalysed by nucleoside-triphosphatase: D1868_09185.
  Thiamin diphosphate <=> Thiamin triphosphate. Thiamin diphosphate + ADP <=> Thiamin triphosphate + AMP (R11319, EC 2.7.4.3). Catalysed by adenylate kinase: D1868_02345.
  Inositol 1-phosphate <=> myo-Inositol. Inositol 1-phosphate + H2O <=> myo-Inositol + Orthophosphate (R01185, EC 3.1.3.25). Catalysed by myo-inositol-1(or 4)-monophosphatase: D1868_07920.
  2-Polyprenyl-6-methoxy-1,4-benzoquinone <=> 2-Polyprenyl-3-methyl-6-methoxy-1,4-benzoquinone. 2-Polyprenyl-6-methoxy-1,4-benzoquinone + S-Adenosyl-L-methionine <=> 2-Polyprenyl-3-methyl-6-methoxy-1,4-benzoquinone + S-Adenosyl-L-homocysteine (R08774). Catalysed by demethylmenaquinone methyltransferase / 2-methoxy-6-polyprenyl-1,4-benzoquinol methylase: D1868_07330.
  Links Ubiquinol and Ubiquinone. 2 Ubiquinol + Oxygen + 4 H+ <=> 2 Ubiquinone + 2 H2O + 4 H+ (R11325, EC 7.1.1.7). Catalysed by cytochrome bd ubiquinol oxidase subunit I: D1868_07235.
  Sucrose <=> D-Glucose + D-Fructose. Sucrose + H2O <=> D-Fructose + D-Glucose (R00801, EC 3.2.1.20). Catalysed by alpha-glucosidase: D1868_07445.
  D-Glucose + ADP-glucose <=> alpha,alpha-Trehalose. ADP-glucose + D-Glucose <=> alpha,alpha-Trehalose + ADP (R08946, EC 2.4.1.245). Catalysed by trehalose synthase: D1868_02385.
  alpha,alpha-Trehalose <=> D-Glucose. alpha,alpha-Trehalose + H2O <=> 2 D-Glucose (R00010, EC 3.2.1.28). Catalysed by alpha,alpha-trehalase: D1868_00045.
  UDP-glucose <=> alpha,alpha-Trehalose. UDP-glucose + D-Glucose <=> alpha,alpha-Trehalose + UDP (R11306, EC 2.4.1.245). Catalysed by trehalose synthase: D1868_02385.
  O-Succinyl-L-homoserine <=> 2-Oxobutanoate. O-Succinyl-L-homoserine + H2O <=> 2-Oxobutanoate + Succinate + Ammonia (R00999, EC 2.5.1.48). Catalysed by cystathionine gamma-synthase: D1868_10330.
  O-Succinyl-L-homoserine <=> L-Homocysteine. O-Succinyl-L-homoserine + Hydrogen sulfide <=> L-Homocysteine + Succinate (R01288, EC 2.5.1.48). Catalysed by cystathionine gamma-synthase: D1868_10330.
  Adenosyl cobyrinate hexaamide <=> Adenosyl cobinamide. Adenosyl cobyrinate hexaamide + (R)-1-Aminopropan-2-ol <=> Adenosyl cobinamide + H2O (R05226, EC 3.5.1.90). Catalysed by adenosylcobinamide hydrolase: D1868_06740.
  Nicotinate D-ribonucleotide <=> Nicotinate. Nicotinate D-ribonucleotide + Diphosphate + ADP + Orthophosphate <=> Nicotinate + 5-Phospho-alpha-D-ribose 1-diphosphate + ATP + H2O + H+ (R01724, EC 6.3.4.21). Catalysed by nicotinate phosphoribosyltransferase: D1868_02955.
  NAD+ <=> NADP+. ATP + NAD+ <=> ADP + NADP+ (R00104, EC 2.7.1.23). Catalysed by NAD+ kinase: D1868_09270.
  NAD+ <=> Nicotinamide. NAD+ + Histone N6-acetyl-L-lysine + H2O <=> Nicotinamide + Histone-L-lysine + O-Acetyl-ADP-ribose + H+ (R10633, EC 2.3.1.286). Catalysed by NAD-dependent protein deacetylase/lipoamidase: D1868_10785.
  NAD+ <=> Nicotinamide. NAD+ + Protein N6-acetyl-L-lysine + H2O <=> Nicotinamide + Protein lysine + O-Acetyl-ADP-ribose + H+ (R10634, EC 2.3.1.286). Catalysed by NAD-dependent protein deacetylase/lipoamidase: D1868_10785.
  dGDP <=> dGTP. dGTP + Pyruvate <=> dGDP + Phosphoenolpyruvate (R01858, EC 2.7.1.40). Catalysed by pyruvate kinase: pyk.
  dCDP <=> dCMP. ATP + dCMP <=> ADP + dCDP (R01665, EC 2.7.4.25). Catalysed by CMP/dCMP kinase: D1868_02360.
  L-Citrulline <=> L-Arginine. L-Arginine + H2O <=> L-Citrulline + Ammonia (R00552, EC 3.5.3.6). Catalysed by arginine deiminase: D1868_06265, D1868_07765.
  4-Guanidinobutanoate <=> 4-Aminobutanoate. 4-Guanidinobutanoate + H2O <=> 4-Aminobutanoate + Urea (R01990, EC 3.5.3.7). Catalysed by guanidinobutyrase: speB (D1868_06080).
  Indole <=> L-Tryptophan. L-Serine + Indole <=> L-Tryptophan + H2O (R00674, EC 4.2.1.20). Catalysed by tryptophan synthase alpha chain: D1868_04570; tryptophan synthase beta chain: D1868_04565.
  D-Glucono-1,5-lactone <=> D-Glucose. D-Glucose + NADP+ <=> D-Glucono-1,5-lactone + NADPH + H+ (R07147, EC 1.1.1.359). Catalysed by aldose 1-dehydrogenase [NAD(P)+]: D1868_03195.
  O-Phospho-L-serine <=> L-Serine. ADP + L-Serine <=> AMP + O-Phospho-L-serine (R12342, EC 2.7.1.226). Catalysed by L-serine kinase (ADP): D1868_04940.
  Thiamine <=> 5-(2-Hydroxyethyl)-4-methylthiazole + 4-Amino-5-hydroxymethyl-2-methylpyrimidine. Thiamine + H2O <=> 4-Amino-5-hydroxymethyl-2-methylpyrimidine + 5-(2-Hydroxyethyl)-4-methylthiazole + H+ (R02133, EC 3.5.99.2). Catalysed by thiaminase (transcriptional activator TenA): tenA (D1868_04000), D1868_07490.
  4-Amino-5-aminomethyl-2-methylpyrimidine <=> 4-Amino-5-hydroxymethyl-2-methylpyrimidine. 4-Amino-5-aminomethyl-2-methylpyrimidine + H2O <=> 4-Amino-5-hydroxymethyl-2-methylpyrimidine + Ammonia (R09993, EC 3.5.99.2). Catalysed by thiaminase (transcriptional activator TenA): tenA, D1868_07490.
  Biotin <=> Biotinyl-5'-AMP. ATP + Biotin <=> Diphosphate + Biotinyl-5'-AMP (R01074, EC 6.3.4.15). Catalysed by BirA family transcriptional regulator, biotin operon repressor / biotin---[acetyl-CoA-carboxylase] ligase: D1868_05590.
  Biotinyl-5'-AMP <=> Holo-[carboxylase]. Biotinyl-5'-AMP + Apo-[carboxylase] <=> AMP + Holo-[carboxylase] (R05145, EC 6.3.4.15). Catalysed by BirA family transcriptional regulator, biotin operon repressor / biotin---[acetyl-CoA-carboxylase] ligase: D1868_05590.
  Urea <=> HCO3-. Urea + 2 H2O <=> HCO3- + 2 Ammonia (R13420, EC 3.5.1.5). Catalysed by urease subunit alpha: ureC (D1868_06015); urease subunit gamma/beta: D1868_06010.
  HCO3- <=> CO2. HCO3- + H+ <=> CO2 + H2O (R10092, EC 4.2.1.1). Catalysed by carbonic anhydrase: D1868_03830.
  Starch <=> alpha-D-Glucose. Starch + H2O <=> D-Glucose + Starch (R01790, EC 3.2.1.3). Catalysed by glucoamylase: D1868_09840.
  Starch <=> Dextrin. Starch <=> Dextrin + Maltose (R02112, EC 3.2.1.1). Catalysed by alpha-amylase: D1868_03230.
  Maltodextrin <=> Maltose. Maltodextrin + H2O <=> Maltose (R11262, EC 3.2.1.1). Catalysed by alpha-amylase: D1868_03230.
  Maltose <=> D-Glucose. Maltose + H2O <=> 2 D-Glucose (R00028, EC 3.2.1.20). Catalysed by alpha-glucosidase: D1868_07445.
  S-Adenosyl-L-homocysteine <=> S-Inosyl-L-homocysteine. S-Adenosyl-L-homocysteine + H2O <=> S-Inosyl-L-homocysteine + Ammonia (R00193, EC 3.5.4.28). Catalysed by 5-methylthioadenosine/S-adenosylhomocysteine deaminase: D1868_09705.
  4a-Hydroxytetrahydrobiopterin <=> Dihydrobiopterin. 4a-Hydroxytetrahydrobiopterin <=> Dihydrobiopterin + H2O (R04734, EC 4.2.1.96). Catalysed by 4a-hydroxytetrahydrobiopterin dehydratase: D1868_09145.
  Reduced FMN <=> Dimethylbenzimidazole. Reduced FMN + Oxygen <=> Dimethylbenzimidazole + D-Erythrose 4-phosphate + H2O (R09083, EC 1.13.11.79). Catalysed by 5,6-dimethylbenzimidazole synthase: bluB (D1868_01125).
  Reduced FMN <=> Prenylated FMNH2. Dimethylallyl phosphate + Reduced FMN <=> Prenylated FMNH2 + Orthophosphate (R11225, EC 2.5.1.129). Catalysed by flavin prenyltransferase: D1868_02635.
  Molybdoenzyme molybdenum cofactor <=> Guanylyl molybdenum cofactor. Molybdoenzyme molybdenum cofactor + GTP <=> Guanylyl molybdenum cofactor + Diphosphate (R11581, EC 2.7.7.77). Catalysed by molybdenum cofactor guanylyltransferase: D1868_09720.
  Molybdoenzyme molybdenum cofactor <=> Cytidylyl molybdenum cofactor. Molybdoenzyme molybdenum cofactor + CTP <=> Cytidylyl molybdenum cofactor + Diphosphate (R11582, EC 2.7.7.76). Catalysed by molybdenum cofactor cytidylyltransferase: D1868_07980.
  Propanoate <=> Propanoyl-CoA. ATP + Propanoate + CoA <=> ADP + Orthophosphate + Propanoyl-CoA (R00920, EC 6.2.1.13). Catalysed by acetate---CoA ligase (ADP-forming): D1868_05625.
  Propanoate <=> Propanoyl-CoA. ATP + Propanoate + CoA <=> AMP + Diphosphate + Propanoyl-CoA (R00925, EC 6.2.1.1). Catalysed by acetyl-CoA synthetase: acs, D1868_07065, D1868_07580, D1868_09255.
  myo-Inositol 4-phosphate <=> myo-Inositol. myo-Inositol 4-phosphate + H2O <=> myo-Inositol + Orthophosphate (R01186, EC 3.1.3.25). Catalysed by myo-inositol-1(or 4)-monophosphatase: D1868_07920.
  Creatinine <=> Creatine. Creatinine + H2O <=> Creatine (R01884, EC 3.5.2.10). Catalysed by creatinine amidohydrolase: D1868_03510.
  Creatinine <=> N-Methylhydantoin. Creatinine + H2O <=> N-Methylhydantoin + Ammonia (R02922, EC 3.5.4.21). Catalysed by cytosine/creatinine deaminase: D1868_00405, D1868_05900, D1868_05955, D1868_05975.
  N-Methylhydantoin <=> N-Carbamoylsarcosine. ATP + N-Methylhydantoin + 2 H2O <=> ADP + Orthophosphate + N-Carbamoylsarcosine (R03187, EC 3.5.2.14). Catalysed by N-methylhydantoinase A: D1868_00380; N-methylhydantoinase B: D1868_00385.
  L-Glutamate 5-semialdehyde <=> L-Glutamate. L-Glutamate 5-semialdehyde + NAD+ + H2O <=> L-Glutamate + NADH + H+ (R00245, EC 1.2.1.88). Catalysed by 1-pyrroline-5-carboxylate dehydrogenase: D1868_10820.
  Lactose <=> alpha-D-Glucose + D-Galactose. Lactose + H2O <=> alpha-D-Glucose + D-Galactose (R01678, EC 3.2.1.23). Catalysed by beta-galactosidase: D1868_04050.
  1,2-Diacyl-sn-glycerol <=> 3-D-Glucosyl-1,2-diacylglycerol. UDP-glucose + 1,2-Diacyl-sn-glycerol <=> UDP + 3-D-Glucosyl-1,2-diacylglycerol (R02689, EC 2.4.1.336). Catalysed by 1,2-diacylglycerol 3-beta-glucosyltransferase: D1868_10245.
  [Glycine cleavage system H]-N6-octanoyl-L-lysine <=> Dihydrolipoylprotein (R12691). Catalysed by lipoyl synthase: D1868_09950, D1868_10065; lipoyl synthase: D1868_09955, D1868_10070.
  N-Acetyl-D-glucosamine 6-phosphate <=> D-Glucosamine 6-phosphate. N-Acetyl-D-glucosamine 6-phosphate + H2O <=> D-Glucosamine 6-phosphate + Acetate (R02059, EC 3.5.1.25). Catalysed by N-acetylglucosamine-6-phosphate deacetylase: nagA (D1868_06180).
  D-Glucose 6-phosphate <=> D-Fructose 6-phosphate (R00771, EC 5.3.1.9). Catalysed by glucose/mannose-6-phosphate isomerase: D1868_08090.
  D-Glucose 6-phosphate <=> 1D-myo-Inositol 3-phosphate (R07324, EC 5.5.1.4). Catalysed by myo-inositol-1-phosphate synthase: D1868_04555, D1868_08835.
  Lactosylceramide <=> Glucosylceramide. Lactosylceramide + H2O <=> Glucosylceramide + D-Galactose (R03355, EC 3.2.1.23). Catalysed by beta-galactosidase: D1868_04050.
  Glutathione <=> Cys-Gly. Glutathione + H2O <=> Cys-Gly + L-Glutamate (R00494, EC 3.4.19.13). Catalysed by gamma-glutamyltranspeptidase / glutathione hydrolase: D1868_08625.
  Glutathione <=> (5-L-Glutamyl)-L-amino acid. Glutathione + L-Amino acid <=> Cys-Gly + (5-L-Glutamyl)-L-amino acid (R01262, EC 2.3.2.2). Catalysed by gamma-glutamyltranspeptidase / glutathione hydrolase: D1868_08625.
  R-S-Glutathione <=> R-S-Cysteinylglycine. R-S-Glutathione + H2O <=> R-S-Cysteinylglycine + L-Glutamate (R03916, EC 2.3.2.2). Catalysed by gamma-glutamyltranspeptidase / glutathione hydrolase: D1868_08625.
  L-Fuculose 1-phosphate <=> Glycerone phosphate. L-Fuculose 1-phosphate <=> Glycerone phosphate + (S)-Lactaldehyde (R02262, EC 4.1.2.17). Catalysed by L-fuculose-phosphate aldolase: D1868_06470.
  L-Asparagine <=> L-Aspartate. L-Asparagine + H2O <=> L-Aspartate + Ammonia (R00485, EC 3.5.1.1). Catalysed by L-asparaginase / beta-aspartyl-peptidase: D1868_03695.
  ITP <=> IDP. ITP + H2O <=> IDP + Orthophosphate (R00719, EC 3.6.1.73). Catalysed by inosine/xanthosine triphosphatase: D1868_09330.
  ITP <=> IMP. ITP + H2O <=> IMP + Diphosphate (R00720, EC 3.6.1.66). Catalysed by XTP/dITP diphosphohydrolase: D1868_02600.
  ITP <=> IDP. ATP + IDP <=> ADP + ITP (R00722, EC 2.7.4.6). Catalysed by nucleoside-diphosphate kinase: D1868_01715.
  D-Sorbitol <=> D-Fructose. D-Sorbitol + NAD+ <=> D-Fructose + NADH + H+ (R00875, EC 1.1.1.14). Catalysed by L-iditol 2-dehydrogenase: D1868_08570.
  Dolichyl phosphate D-mannose <=> GDP-mannose + Dolichyl phosphate. GDP-mannose + Dolichyl phosphate <=> GDP + Dolichyl phosphate D-mannose (R01009, EC 2.4.1.83). Catalysed by dolichol-phosphate mannosyltransferase: D1868_08530.
  D-Ribose <=> D-Ribose 5-phosphate. ATP + D-Ribose <=> ADP + D-Ribose 5-phosphate (R01051, EC 2.7.1.15). Catalysed by ribokinase: D1868_07995, D1868_08485.
  ADP-ribose <=> D-Ribose 5-phosphate. ADP-ribose + H2O <=> AMP + D-Ribose 5-phosphate (R01054, EC 3.6.1.13, 3.6.1.-). Catalysed by ADP-ribose diphosphatase: D1868_09195.
  5-Methylcytosine <=> Thymine. 5-Methylcytosine + H2O <=> Thymine + Ammonia (R01411, EC 3.5.4.1). Catalysed by cytosine/creatinine deaminase: D1868_00405, D1868_05900, D1868_05955, D1868_05975.
  Cob(I)alamin <=> Cobamide coenzyme. ATP + Cob(I)alamin <=> Triphosphate + Cobamide coenzyme (R01492, EC 2.5.1.17). Catalysed by cob(I)alamin adenosyltransferase: D1868_05230, D1868_09060.
  (R)-S-Lactoylglutathione <=> (R)-Lactate. (R)-S-Lactoylglutathione + H2O <=> Glutathione + (R)-Lactate (R01736, EC 3.1.2.6). Catalysed by hydroxyacylglutathione hydrolase: D1868_09825.
  O-Acetyl-L-homoserine <=> L-Homocysteine. O-Acetyl-L-homoserine + Thiosulfate + Thioredoxin + H+ <=> L-Homocysteine + Sulfite + Thioredoxin disulfide + Acetate (R02026). Catalysed by cystathionine gamma-synthase: D1868_10330.
  Nicotinamide D-ribonucleotide <=> NAD+. ATP + Nicotinamide D-ribonucleotide <=> Diphosphate + NAD+ (R00137, EC 2.7.7.1). Catalysed by nicotinamide-nucleotide adenylyltransferase: D1868_01255, D1868_01845.
  beta-D-Fructose 6-phosphate <=> alpha-D-Glucose 6-phosphate. alpha-D-Glucose 6-phosphate <=> beta-D-Fructose 6-phosphate (R02740, EC 5.3.1.9). Catalysed by glucose/mannose-6-phosphate isomerase: D1868_08090.
  2-Deoxy-D-ribose 5-phosphate <=> Deoxyribose. 2-Deoxy-D-ribose 5-phosphate + ADP <=> Deoxyribose + ATP (R02750, EC 2.7.1.15). Catalysed by ribokinase: D1868_07995, D1868_08485.
  3-Oxoacyl-[acyl-carrier protein] <=> (3R)-3-Hydroxyacyl-[acyl-carrier protein]. (3R)-3-Hydroxyacyl-[acyl-carrier protein] + NADP+ <=> 3-Oxoacyl-[acyl-carrier protein] + NADPH + H+ (R02767, EC 1.1.1.100). Catalysed by 3-oxoacyl-[acyl-carrier protein] reductase: D1868_00715, D1868_03555, D1868_04285.
  XTP <=> Xanthosine 5'-phosphate. XTP + H2O <=> Xanthosine 5'-phosphate + Diphosphate (R02720, EC 3.6.1.66). Catalysed by XTP/dITP diphosphohydrolase: D1868_02600.
  Vinylacetyl-CoA <=> Crotonoyl-CoA (R03031, EC 5.3.3.3). Catalysed by 4-hydroxybutyryl-CoA dehydratase / vinylacetyl-CoA-Delta-isomerase: D1868_09500.
  O-Acetyl-L-homoserine <=> L-Cystathionine. O-Acetyl-L-homoserine + L-Cysteine <=> L-Cystathionine + Acetate (R03217, EC 2.5.1.48). Catalysed by cystathionine gamma-synthase: D1868_10330.
  Cyanate <=> Carbamate. Cyanate + H+ + HCO3- <=> CO2 + Carbamate (R03546, EC 4.2.1.104). Catalysed by cyanate lyase: cynS (D1868_06235).
  Carbamate <=> Carbamoyl phosphate. ATP + Carbamate <=> ADP + Carbamoyl phosphate (R01395, EC 6.3.5.5). Catalysed by carbamoyl-phosphate synthase large subunit: carB; carbamoyl-phosphate synthase small subunit: carA.
  L-Selenocysteine <=> L-Alanine + Hydrogen selenide. L-Selenocysteine + Reduced acceptor <=> Hydrogen selenide + L-Alanine + Acceptor (R03599, EC 4.4.1.16). Catalysed by cysteine desulfurase / selenocysteine lyase: D1868_09250.
  Glutaminyl-tRNA <=> L-Glutamyl-tRNA(Gln). Glutaminyl-tRNA + L-Glutamate + Orthophosphate + ADP <=> L-Glutamyl-tRNA(Gln) + L-Glutamine + ATP + H2O (R03905, EC 6.3.5.7). Catalysed by aspartyl-tRNA(Asn)/glutamyl-tRNA(Gln) amidotransferase subunit A: D1868_01510, gatA (D1868_04185); aspartyl-tRNA(Asn)/glutamyl-tRNA(Gln) amidotransferase subunit B: gatB (D1868_01735); aspartyl-tRNA(Asn)/glutamyl-tRNA(Gln) amidotransferase subunit C: gatC (D1868_04190); glutamyl-tRNA(Gln) amidotransferase subunit E: gatE (D1868_04400); glutamyl-tRNA(Gln) amidotransferase subunit D: gatD (D1868_04395).
  2-Hydroxyglutarate <=> 2-Hydroxyglutaryl-CoA. Acetyl-CoA + 2-Hydroxyglutarate <=> Acetate + 2-Hydroxyglutaryl-CoA (R04000, EC 2.8.3.12). Catalysed by glutaconate CoA-transferase, subunit A: D1868_04665; glutaconate CoA-transferase, subunit B: D1868_04670.
  2-Methylbut-2-enoyl-CoA <=> (S)-2-Methylbutanoyl-CoA. (S)-2-Methylbutanoyl-CoA + Acceptor <=> 2-Methylbut-2-enoyl-CoA + Reduced acceptor (R03172, EC 1.3.8.7). Catalysed by acyl-CoA dehydrogenase: D1868_05820.
  Phenylpropanoate <=> cis-3-(Carboxy-ethyl)-3,5-cyclo-hexadiene-1,2-diol. Phenylpropanoate + Oxygen + NADH + H+ <=> cis-3-(Carboxy-ethyl)-3,5-cyclo-hexadiene-1,2-diol + NAD+ (R06782, EC 1.14.12.19). Catalysed by 3-phenylpropionate/trans-cinnamate dioxygenase ferredoxin component: D1868_07180.
  L-Selenocysteine <=> L-Selenocystathionine. O-Phosphorylhomoserine + L-Selenocysteine <=> L-Selenocystathionine + Orthophosphate (R04944, EC 2.5.1.48). Catalysed by cystathionine gamma-synthase: D1868_10330.
  Selenohomocysteine <=> L-Selenomethionine. Selenohomocysteine + 5-Methyltetrahydropteroyltri-L-glutamate <=> L-Selenomethionine + Tetrahydropteroyltri-L-glutamate (R09365, EC 2.1.1.14). Catalysed by 5-methyltetrahydropteroyltriglutamate--homocysteine methyltransferase: D1868_02490, D1868_02495.
  L-Selenomethionine <=> Selenomethionyl-tRNA(Met). ATP + L-Selenomethionine + tRNA(Met) <=> AMP + Diphosphate + Selenomethionyl-tRNA(Met) (R04773, EC 6.1.1.10). Catalysed by methionyl-tRNA synthetase: D1868_05095.
  L-Selenocysteine <=> L-Selenocystathionine. O-Succinyl-L-homoserine + L-Selenocysteine <=> L-Selenocystathionine + Succinate (R04946, EC 2.5.1.48). Catalysed by cystathionine gamma-synthase: D1868_10330.
  Cobalt-precorrin 3 <=> Cobalt-precorrin 4. Cobalt-precorrin 3 + S-Adenosyl-L-methionine <=> Cobalt-precorrin 4 + S-Adenosyl-L-homocysteine (R05809, EC 2.1.1.131). Catalysed by precorrin-3B C17-methyltransferase / cobalt-factor III methyltransferase: D1868_03600.
  (R)-Lipoate <=> Lipoyl-AMP. ATP + (R)-Lipoate <=> Diphosphate + Lipoyl-AMP (R07770, EC 6.3.1.20). Catalysed by lipoate---protein ligase: D1868_09905, D1868_09945, D1868_10085.
  (R)-Lipoate <=> Enzyme N6-(lipoyl)lysine. ATP + (R)-Lipoate + [Lipoyl-carrier protein]-L-lysine <=> Protein N6-(lipoyl)lysine + AMP + Diphosphate (R11143, EC 6.3.1.20). Catalysed by lipoate---protein ligase: D1868_09905, D1868_09945, D1868_10085.
  (R)-Lipoate <=> Lipoylprotein. ATP + (R)-Lipoate + Glycine cleavage system H <=> Lipoylprotein + AMP + Diphosphate (R12433, EC 6.3.1.20). Catalysed by lipoate---protein ligase: D1868_09905, D1868_09945, D1868_10085.
  Dihydrolipoate <=> Dihydrolipoyl-AMP. ATP + Dihydrolipoate <=> Dihydrolipoyl-AMP + Diphosphate (R12434). Catalysed by lipoate---protein ligase: D1868_09905, D1868_09945, D1868_10085.

## Other genes on the map
  D1868_05115: ATP synthase subunit A [K02117; EC 7.1.2.2, 7.2.2.1]
  D1868_05120: V-type ATP synthase subunit B [K02118]
  D1868_05125: V-type ATP synthase subunit D [K02120]
  D1868_05110: hypothetical protein [K02121]
  D1868_05105: V-type ATP synthase subunit F [K02122]
  D1868_05100: V-type ATP synthase subunit I [K02123]
  D1868_05135: V-type ATP synthase subunit K [K02124]
  D1868_10790: quinol oxidase [K16936; EC 1.8.5.2]
  D1868_10795: DoxX family membrane protein [K16937; EC 1.8.5.2]

## Modules complete in this genome
  Shikimate pathway, phosphoenolpyruvate + erythrose-4P => chorismate (M00022)
  Tryptophan biosynthesis, chorismate => tryptophan (M00023)
  C10-C20 isoprenoid biosynthesis, bacteria (M00364)
  C10-C20 isoprenoid biosynthesis, archaea (M00365)
  Lysine biosynthesis, mediated by LysW, 2-aminoadipate => lysine (M00031)
  Adenine ribonucleotide biosynthesis, IMP => ADP,ATP (M00049)
  De novo pyrimidine biosynthesis, glutamine (+ PRPP) => UMP (M00051)
  Pyrimidine ribonucleotide biosynthesis, UMP => UDP/UTP,CDP/CTP (M00052)
  Non-phosphorylative Entner-Doudoroff pathway, gluconate/galactonate => glycerate (M00309)
  beta-Oxidation, acyl-CoA synthesis (M00086)
  Succinate dehydrogenase, prokaryotes (M00149)
  Citrate cycle, first carbon oxidation, oxaloacetate => 2-oxoglutarate (M00010)
  Citrate cycle, second carbon oxidation, 2-oxoglutarate => oxaloacetate (M00011)
  Glycolysis, core module involving three-carbon compounds (M00002)
  PRPP biosynthesis, ribose-5P => PRPP (M00005)
  Hydroxypropionate-hydroxybutylate cycle (M00375)
  Citrate cycle (TCA cycle, Krebs cycle) (M00009)
  Threonine biosynthesis, aspartate => homoserine => threonine (M00018)
  C5 isoprenoid biosynthesis, mevalonate pathway (M00095)
  Propanoyl-CoA metabolism, propanoyl-CoA => succinyl-CoA (M00741)
  Ornithine biosynthesis, mediated by LysW, glutamate => ornithine (M00763)
  Glycine cleavage system (M00621)
  Semi-phosphorylative Entner-Doudoroff pathway, gluconate/galactonate => glycerate-3P (M00633)
  Pentose phosphate pathway, archaea, fructose-6P => ribose-5P (M00580)
  Leucine biosynthesis, 2-oxoisovalerate => 2-oxoisocaproate (M00432)
  CAM (Crassulacean acid metabolism), dark (M00168)
  Pyruvate oxidation, pyruvate => acetyl-CoA (M00307)
  Arginine biosynthesis, ornithine => arginine (M00844)
  dTDP-L-Rha biosynthesis, Glc-1P => dTDP-L-Rha (M00793)
  Molybdenum cofactor biosynthesis, GTP => molybdenum cofactor (M00880)
  UDP-GlcNAc biosynthesis, prokaryotes, Fru-6P => UDP-GlcNAc (M00909)
  Pyridoxal phosphate biosynthesis, R5P + glyceraldehyde-3P + glutamine => pyridoxal-P (M00916)
  Thiamine biosynthesis, archaea, AIR (+ NAD+) => TMP/TPP (M00896)
  UDP-GalNAc biosynthesis, Fru-6P => UDP-GalNAc (M01002)
  Methylcitrate cycle (M00982)
  GDP-Man biosynthesis, Fru-6P => GDP-Man (M01000)
  Sulfur reduction, sulfur => sulfide (M00986)

## Related pathways
  Glycolysis / Gluconeogenesis; Citrate cycle (TCA cycle); Pentose phosphate pathway; Pentose and glucuronate interconversions; Fructose and mannose metabolism; Galactose metabolism; Fatty acid biosynthesis; Fatty acid degradation; Ubiquinone and other terpenoid-quinone biosynthesis; Oxidative phosphorylation; Arginine biosynthesis; Purine metabolism; Pyrimidine metabolism; Alanine, aspartate and glutamate metabolism; Glycine, serine and threonine metabolism; Monobactam biosynthesis; Cysteine and methionine metabolism; Valine, leucine and isoleucine degradation; Valine, leucine and isoleucine biosynthesis; Lysine biosynthesis; Lysine degradation; Arginine and proline metabolism; Histidine metabolism; Tyrosine metabolism; Phenylalanine metabolism; Tryptophan metabolism; Phenylalanine, tyrosine and tryptophan biosynthesis; Novobiocin biosynthesis; beta-Alanine metabolism; Taurine and hypotaurine metabolism; Selenocompound metabolism; Cyanoamino acid metabolism; Glutathione metabolism; Starch and sucrose metabolism; Other glycan degradation; Amino sugar and nucleotide sugar metabolism; Streptomycin biosynthesis; Polyketide sugar unit biosynthesis; Acarbose and validamycin biosynthesis; Teichoic acid biosynthesis; Glycerolipid metabolism; Inositol phosphate metabolism; Glycerophospholipid metabolism; Pyruvate metabolism; Aminobenzoate degradation; Glyoxylate and dicarboxylate metabolism; Nitrotoluene degradation; Propanoate metabolism; Butanoate metabolism; C5-Branched dibasic acid metabolism; One carbon pool by folate; Methane metabolism; Carbon fixation by Calvin cycle; Other carbon fixation pathways; Thiamine metabolism; Riboflavin metabolism; Vitamin B6 metabolism; Nicotinate and nicotinamide metabolism; Pantothenate and CoA biosynthesis; Biotin metabolism; Lipoic acid metabolism; Folate biosynthesis; Porphyrin metabolism; Terpenoid backbone biosynthesis; Nitrogen metabolism; Sulfur metabolism
